Cardiolipin Biosynthesis CL(16:1(9Z)/20:4(5Z,8Z,11Z,14Z)/16:1(9Z)/20:4(5Z,8Z,11Z,14Z)) (SMP0077969, PW078985)

Organism: Bos taurus
Category: Metabolite Pathway / Metabolic
Propagated by homology from SMP0027771

Summary
Cardiolipin (CL) is an important component of the inner mitochondrial membrane where it constitutes about 20% of the total lipid composition. It is essential for the optimal function of numerous enzymes that are involved in mitochondrial energy metabolism. (Wikipedia) Cardiolipin biosynthesis occurs mainly in the mitochondria, but there also exists an alternative synthesis route for CDP-diacylglycerol that takes place in the endoplasmic reticulum. This second route may supplement this pathway. All membrane-localized enzymes are coloured dark green in the image. First, dihydroxyacetone phosphate (or glycerone phosphate) from glycolysis is used by the cytosolic enzyme glycerol-3-phosphate dehydrogenase [NAD(+)] to synthesize sn-glycerol 3-phosphate. Second, the mitochondrial outer membrane enzyme glycerol-3-phosphate acyltransferase esterifies an acyl-group to the sn-1 position of sn-glycerol 3-phosphate to form 1-acyl-sn-glycerol 3-phosphate (lysophosphatidic acid or LPA). Third, the enzyme 1-acyl-sn-glycerol-3-phosphate acyltransferase converts LPA into phosphatidic acid (PA or 1,2-diacyl-sn-glycerol 3-phosphate) by esterifying an acyl-group to the sn-2 position of the glycerol backbone. PA is then transferred to the inner mitochondrial membrane to continue cardiolipin synthesis. Fourth, magnesium-dependent phosphatidate cytidylyltransferase catalyzes the conversion of PA into CDP-diacylglycerol. Fifth, CDP-diacylglycerol--glycerol-3-phosphate 3-phosphatidyltransferase synthesizes phosphatidylglycerophosphate (PGP). Sixth, phosphatidylglycerophosphatase and protein-tyrosine phosphatase dephosphorylates PGP to form phosphatidylglycerol (PG). Last, cardiolipin synthase catalyzes the synthesis of cardiolipin by transferring a phosphatidyl group from a second CDP-diacylglycerol to PG. It requires a divalent metal cation cofactor.

Reactions
1. NADH + Dihydroxyacetone phosphate + Hydrogen Ion => NAD + Glycerol 3-phosphate; enzyme: Glycerol-3-phosphate dehydrogenase [NAD(+)], cytoplasmic (GPD1)
2. Palmitoleyl-CoA + Glycerol 3-phosphate => Coenzyme A + LPA(16:1(9Z)/0:0); enzyme: Dihydroxyacetone phosphate acyltransferase (GNPAT)
3. LPA(16:1(9Z)/0:0) + Arachidonyl-CoA => Coenzyme A + PA(16:1(9Z)/20:4(5Z,8Z,11Z,14Z)); enzyme: 1-acyl-sn-glycerol-3-phosphate acyltransferase delta (AGPAT4)
4. Transport: PA(16:1(9Z)/20:4(5Z,8Z,11Z,14Z)) [Mitochondrial Outer Membrane] => PA(16:1(9Z)/20:4(5Z,8Z,11Z,14Z)) [Mitochondrial Inner Membrane]
5. Cytidine triphosphate + PA(16:1(9Z)/20:4(5Z,8Z,11Z,14Z)) => Pyrophosphate + CDP-DG(16:1(9Z)/20:4(5Z,8Z,11Z,14Z)); enzyme: Phosphatidate cytidylyltransferase 2 (CDS2); EC 2.7.7.41
6. CDP-DG(16:1(9Z)/20:4(5Z,8Z,11Z,14Z)) + Glycerol 3-phosphate => Cytidine monophosphate + PGP(16:1(9Z)/20:4(5Z,8Z,11Z,14Z)); enzyme: CDP-diacylglycerol--glycerol-3-phosphate 3-phosphatidyltransferase, mitochondrial (PGS1); EC 2.7.8.5
7. Water + PGP(16:1(9Z)/20:4(5Z,8Z,11Z,14Z)) => Phosphate + PG(16:1(9Z)/20:4(5Z,8Z,11Z,14Z)); enzyme: Protein tyrosine phosphatase, mitochondrial 1 (PTPMT1)
8. CDP-DG(16:1(9Z)/20:4(5Z,8Z,11Z,14Z)) + PG(16:1(9Z)/20:4(5Z,8Z,11Z,14Z)) => CL(16:1(9Z)/20:4(5Z,8Z,11Z,14Z)/16:1(9Z)/20:4(5Z,8Z,11Z,14Z)) + Cytidine monophosphate; enzyme: CRLS1 protein (CRLS1)

Linked pathways
Glycolysis via Dihydroxyacetone phosphate

Proteins
Glycerol-3-phosphate dehydrogenase [NAD(+)], cytoplasmic (GPD1, Q5EA88); Phosphatidate cytidylyltransferase 2 (CDS2, A0JNC1); Dihydroxyacetone phosphate acyltransferase (GNPAT, A4IF87); CDP-diacylglycerol--glycerol-3-phosphate 3-phosphatidyltransferase, mitochondrial (PGS1, Q2KJ28); CRLS1 protein (CRLS1, A5PJS7); Protein tyrosine phosphatase, mitochondrial 1 (PTPMT1, Q2NKZ7); 1-acyl-sn-glycerol-3-phosphate acyltransferase delta (AGPAT4, Q5E9R2)

Metabolites
Arachidonyl-CoA; CDP-DG(16:1(9Z)/20:4(5Z,8Z,11Z,14Z)); CL(16:1(9Z)/20:4(5Z,8Z,11Z,14Z)/16:1(9Z)/20:4(5Z,8Z,11Z,14Z)); Coenzyme A; Cytidine monophosphate; Cytidine triphosphate; Dihydroxyacetone phosphate; Glycerol 3-phosphate; Hydrogen Ion; LPA(16:1(9Z)/0:0); NAD; NADH; PA(16:1(9Z)/20:4(5Z,8Z,11Z,14Z)); PG(16:1(9Z)/20:4(5Z,8Z,11Z,14Z)); PGP(16:1(9Z)/20:4(5Z,8Z,11Z,14Z)); Palmitoleyl-CoA; Phosphate; Pyrophosphate; Water

References
PMID 22409430, PMID 16305752, PMID 19393038